Pathway: Ribosome - Streptomyces sp. 769
KEGG pathway stre03010
Organism: Streptomyces sp. 769 (Prokaryotes > Bacteria > Actinomycetota > Streptomyces)
Projected from a reference pathway through KEGG orthologs, so not all of it need apply to this organism.
Class: Genetic Information Processing > Translation

## Genes
- GZL_06542: 30S ribosomal protein S1 [K02945]
- GZL_03125: 30S ribosomal protein S2 [K02967]
- GZL_05077: 30S ribosomal protein S3 [K02982]
- GZL_05098: ribosomal protein S4 [K02986]
- GZL_07194: ribosomal protein S4 [K02986]
- GZL_05088: 30S ribosomal protein S5 [K02988]
- GZL_04652: 30S ribosomal protein S6 [K02990]
- GZL_05067: 30S ribosomal protein S7 [K02992]
- GZL_05085: 30S ribosomal protein S8 [K02994]
- GZL_05104: 30S ribosomal protein S9 [K02996]
- GZL_05070: 30S ribosomal protein S10 [K02946]
- GZL_05097: 30S ribosomal protein S11 [K02948]
- GZL_05066: ribosomal protein S23 (S12) [K02950]
- GZL_05096: 30S ribosomal protein S13 [K02952]
- GZL_05084: 30S ribosomal protein S14 [K02954]
- GZL_04313: ribosomal protein S14 [K02954]
- GZL_03023: ribosomal protein S15 [K02956]
- GZL_03141: ribosomal protein S16 [K02959]
- GZL_05080: 30S ribosomal protein S17 [K02961]
- GZL_04650: ribosomal protein S18 [K02963]
- GZL_04308: ribosomal protein S18 [K02963]
- GZL_05075: ribosomal protein S19 [K02965]
- GZL_05842: ribosomal protein S20 [K02968]
- GZL_05059: 50S ribosomal protein L1 [K02863]
- GZL_05074: ribosomal protein L2 [K02886]
- GZL_05071: LSU ribosomal protein L3p [K02906]
- GZL_05072: 50S ribosomal protein L4 [K02926]
- GZL_05083: ribosomal protein L5 (BL6) [K02931]
- GZL_05086: ribosomal protein L6 [K02933]
- GZL_05062: ribosomal protein L7/L12 [K02935]
- GZL_04649: LSU ribosomal protein L9p [K02939]
- GZL_05061: 50S ribosomal protein [K02864]
- GZL_05058: 50S ribosomal protein L11 [K02867]
- GZL_05103: ribosomal protein L13 [K02871]
- GZL_05081: 50S ribosomal protein L14 [K02874]
- GZL_05090: 50S ribosomal protein L15 [K02876]
- GZL_05078: 50S ribosomal protein L16 [K02878]
- GZL_05100: ribosomal protein L17 [K02879]
- GZL_05087: ribosomal protein L18 [K02881]
- GZL_03137: 50S ribosomal protein L19 [K02884]
- GZL_07078: ribosomal protein L20 [K02887]
- GZL_05812: 50S ribosomal protein L21 [K02888]
- GZL_05076: 50S ribosomal protein L22 [K02890]
- GZL_05073: 50S ribosomal protein L23 [K02892]
- GZL_05082: 50S ribosomal protein L24 [K02895]
- GZL_05329: 50S ribosomal protein L25/general stress protein Ctc [K02897]
- GZL_05813: 50S ribosomal protein L27 [K02899]
- GZL_04312: ribosomal protein L28 [K02902]
- GZL_05079: ribosomal protein L29 [K02904]
- GZL_05089: 50S ribosomal protein L30 [K02907]
- GZL_03387: 50S ribosomal protein L31 [K02909]
- GZL_04310: 50S ribosomal protein L31 type B [K02909]
- GZL_03165: LSU ribosomal protein L32p [K02911]
- GZL_04477: 50S ribosomal protein L32 [K02911]
- GZL_05050: putative ribosomal protein L33 [K02913]
- GZL_04311: ribosomal protein L33 [K02913]
- GZL_07077: 50S ribosomal protein L35 [K02916]
- GZL_05095: 50S ribosomal protein L36 [K02919]
- GZL_r03: 16S ribosomal RNA [K01977]
- GZL_r13: 16S ribosomal RNA [K01977]
- GZL_r10: 16S ribosomal RNA [K01977]
- GZL_r19: 16S ribosomal RNA [K01977]
- GZL_r16: 16S ribosomal RNA [K01977]
- GZL_r06: 16S ribosomal RNA [K01977]
- GZL_r09: 16S ribosomal RNA [K01977]
- GZL_r08: 23S ribosomal RNA [K01980]
- GZL_r11: 23S ribosomal RNA [K01980]
- GZL_r02: 23S ribosomal RNA [K01980]
- GZL_r14: 23S ribosomal RNA [K01980]
- GZL_r20: 23S ribosomal RNA [K01980]
- GZL_r17: 23S ribosomal RNA [K01980]
- GZL_r05: 23S ribosomal RNA [K01980]
- GZL_r01: 5S ribosomal RNA [K01985]
- GZL_r07: 5S ribosomal RNA [K01985]
- GZL_r12: 5S ribosomal RNA [K01985]
- GZL_r04: 5S ribosomal RNA [K01985]
- GZL_r15: 5S ribosomal RNA [K01985]
- GZL_r21: 5S ribosomal RNA [K01985]
- GZL_r18: 5S ribosomal RNA [K01985]
